One subsystem of 1393034.3 (emmamglass/ProbioticsAndWomensHealth), a genome-scale metabolic model of Atopobium deltae: 9 reactions and 6 genes.
The model file names no subsystems; reactions are grouped by the subsystem or pathway that their identifiers have in BiGG, VMH, KEGG or MetaCyc, so a group may be only a fragment of its pathway.
The model names genes by KEGG entries, such as caer:CSV91_03430. These are probably homologs, not this organism's own genes.

reaction | equation | compartment | EC | gene rule | PMID
CTP:phosphatidate cytidyltransferase | 1,2-diacyl-sn-glycerol 3-phosphate + CTP <-> CDP-diacylglycerol + PPi | cytosol | 2.7.7.41 | caer:CSV91_03430 | -
Cdp-Diacylglycerol:Phosphatidylglycerol 3-Phosphatidyltransferase | CDP-diacylglycerol + Phosphatidylglycerol <-> CMP + Cardiolipin + H+ | cytosol | 2.7.8.- | ols:Olsu_0935 | -
cardiolipin synthase | 2 Phosphatidylglycerol <-> Glycerol + Cardiolipin | cytosol | 2.7.8.- | xph:XppCFBP6546_13635 | -
CDPdiacylglycerol:sn-glycerol-3-phosphate 3-phosphatidyltransferase | Glycerol-3-phosphate + CDP-diacylglycerol <-> Phosphatidylglycerophosphate + CMP + H+ | cytosol | 2.7.8.5 | ols:Olsu_0961 | -
Glycerophosphodiester phosphodiesterase (Glycerophosphoethanolamine) | Glycerophosphoethanolamine + H2O -> Aminoethanol + H+ + Glycerol-3-phosphate | cytosol | 3.1.4.2, 3.1.4.46 | cbt:CLH_0655 | -
1.1.1.8-RXN | Glycerol-3-phosphate + NAD <-> NADH + H+ + Glycerone-phosphate | cytosol | 1.1.1.8, 1.1.1.94 | cgo:Corgl_0911 | -
Glycerol-3-Phosphate Dehydrogenase (Nad(P)+)-(Nadp) | NADP + Glycerol-3-phosphate <-> NADPH + H+ + Glycerone-phosphate | cytosol | 1.1.1.94 | cgo:Corgl_0911 | -
Phosphatidylglycerol cholinephosphohydrolase | Phosphatidylglycerol + H2O <-> H+ + Glycerol-3-phosphate + 1,2-Diacyl-sn-glycerol | cytosol | 3.1.4.3 | - | -
Sn-Glycero-3-Phosphocholine Glycerophosphohydrolase | Glycerophosphocholine + H2O -> Choline + H+ + Glycerol-3-phosphate | cytosol | 3.1.4.2, 3.1.4.46 | cbt:CLH_0655 | -

Genes: caer:CSV91_03430, xph:XppCFBP6546_13635, cgo:Corgl_0911, ols:Olsu_0935, cbt:CLH_0655, ols:Olsu_0961

Subsystem: Glycerophospholipid metabolism